Fatty acid biosynthesis in an organism or community that the file does not name
Subsystem of bin59.mdl (vicru93/Community-scale-metabolic-modelling-in-AD), a genome-scale metabolic model of an organism or community that the file does not name. It holds 34 reactions and 19 genes.
The model file names no subsystems; reactions are grouped by the subsystem or pathway that their identifiers have in BiGG, VMH, KEGG or MetaCyc, so a group may be only a fragment of its pathway.

1. (3R)-3-Hydroxybutanoyl-[acyl-carrier-protein] hydro-lyase (rxn05334_c0), EC 4.2.1.61, 2.3.1.86, 4.2.1.58, 4.2.1.59, 2.3.1.85
   (R)-3-Hydroxyoctanoyl-[acyl-carrier protein] ⇌ H2O + (2E)-Octenoyl-[acp]  (cytosol)
   Genes: bin59.fa_assembly.RAST.CDS.1067 and bin59.fa_assembly.RAST.CDS.1067_mRNA

2. Octanoyl-[acyl-carrier protein]:malonyl-CoA C-acyltransferase(decarboxylating, oxoacyl- and enoyl-reducing) (rxn05325_c0), EC 1.3.1.9, 2.3.1.86
   NADH + H+ + (2E)-Octenoyl-[acp] → NAD + Octanoyl-ACP  (cytosol)
   Genes: bin59.fa_assembly.RAST.CDS.1071

3. Octanoyl-[acyl-carrier protein]:malonyl-[acyl-carrier-protein] C-acyltransferase (decarboxylating) (rxn05343_c0), EC 2.3.1.179, 2.3.1.86, 2.3.1.85, 2.3.1.41, 2.3.1.180
   Octanoyl-ACP + Malonyl-acyl-carrierprotein- → CO2 + 3-oxodecanoyl-acp + ACP  (cytosol)
   Genes: bin59.fa_assembly.RAST.CDS.1068_mRNA and bin59.fa_assembly.RAST.CDS.1068

4. (3R)-3-Hydroxydecanoyl-[acyl-carrier-protein]:NADP+ oxidoreductase (rxn05338_c0), EC 2.3.1.85, 2.3.1.86, 1.1.1.100
   NADP + (R)-3-Hydroxydecanoyl-[acyl-carrier protein] ⇌ NADPH + H+ + 3-oxodecanoyl-acp  (cytosol)
   Genes: bin59.fa_assembly.RAST.CDS.1069

5. [Acyl-carrier-protein] acetyltransferase (rxn05458_c0)
   CoA + H+ + hexadecanoyl-acp ⇌ Palmitoyl-CoA + ACP  (cytosol)
   Genes: bin59.fa_assembly.RAST.CDS.1070_mRNA and bin59.fa_assembly.RAST.CDS.1070

6. Malonyl-CoA:[acyl-carrier-protein] S-malonyltransferase (rxn05465_c0), EC 2.3.1.85, 2.3.1.86, 2.3.1.39
   H+ + Malonyl-CoA + ACP ⇌ CoA + Malonyl-acyl-carrierprotein-  (cytosol)
   Genes: bin59.fa_assembly.RAST.CDS.5_mRNA and bin59.fa_assembly.RAST.CDS.1070_mRNA and bin59.fa_assembly.RAST.CDS.1070 and bin59.fa_assembly.RAST.CDS.5

7. butyryl-[acyl-carrier protein]:malonyl-[acyl-carrier-protein] C-acyltransferase (decarboxylating) (rxn05346_c0), EC 2.3.1.179, 2.3.1.86, 2.3.1.85, 2.3.1.41, 2.3.1.180
   Butyryl-ACP + Malonyl-acyl-carrierprotein- → CO2 + 3-Oxohexanoyl-[acp] + ACP  (cytosol)
   Genes: bin59.fa_assembly.RAST.CDS.1068_mRNA and bin59.fa_assembly.RAST.CDS.1068

8. (3R)-3-Hydroxyhexanoyl-[acyl-carrier-protein]:NADP+ oxidoreductase (rxn05337_c0), EC 2.3.1.85, 2.3.1.86, 1.1.1.100
   NADP + D-3-Hydroxyhexanoyl-[acp] ⇌ NADPH + 3-Oxohexanoyl-[acp]  (cytosol)
   Genes: bin59.fa_assembly.RAST.CDS.1069

9. acetyl-CoA:[acyl-carrier-protein] S-acetyltransferase (rxn05349_c0), EC 2.3.1.179, 2.3.1.86, 2.3.1.85, 2.3.1.180, 2.3.1.38
   Acetyl-CoA + ACP ⇌ CoA + Acetyl-ACP  (cytosol)
   Genes: bin59.fa_assembly.RAST.CDS.5_mRNA and bin59.fa_assembly.RAST.CDS.5

10. Acyl-[acyl-carrier-protein]:malonyl-[acyl-carrier-protein] C-acyltransferase (decarboxylating) (rxn05347_c0), EC 2.3.1.179, 2.3.1.86, 2.3.1.85, 2.3.1.41, 2.3.1.180
   Malonyl-acyl-carrierprotein- + Acetyl-ACP → CO2 + Acetoacetyl-ACP + ACP  (cytosol)
   Genes: bin59.fa_assembly.RAST.CDS.1068_mRNA and bin59.fa_assembly.RAST.CDS.1068

11. (3R)-3-Hydroxybutanoyl-[acyl-carrier protein]:NADP+ oxidoreductase (rxn05339_c0), EC 2.3.1.85, 2.3.1.86, 1.1.1.100
   NADP + (R)-3-Hydroxybutanoyl-[acyl-carrier protein] ⇌ NADPH + Acetoacetyl-ACP  (cytosol)
   Genes: bin59.fa_assembly.RAST.CDS.1069

12. hexanoyl-[acyl-carrier protein]:malonyl-[acyl-carrier-protein] C-acyltransferase (decarboxylating) (rxn05350_c0), EC 2.3.1.179, 2.3.1.86, 2.3.1.85, 2.3.1.41, 2.3.1.180
   H+ + Hexanoyl-ACP + Malonyl-acyl-carrierprotein- → CO2 + 3-oxooctanoyl-acp + ACP  (cytosol)
   Genes: bin59.fa_assembly.RAST.CDS.1068_mRNA and bin59.fa_assembly.RAST.CDS.1068

13. (3R)-3-Hydroxyoctanoyl-[acyl-carrier-protein]:NADP+ oxidoreductase (rxn05341_c0), EC 2.3.1.85, 2.3.1.86, 1.1.1.100
   NADP + (R)-3-Hydroxyoctanoyl-[acyl-carrier protein] ⇌ NADPH + H+ + 3-oxooctanoyl-acp  (cytosol)
   Genes: bin59.fa_assembly.RAST.CDS.1069

14. Decanoyl-[acyl-carrier protein]:malonyl-[acyl-carrier-protein] C-acyltransferase (decarboxylating) (rxn05348_c0), EC 2.3.1.179, 2.3.1.86, 2.3.1.85, 2.3.1.41, 2.3.1.180
   Decanoyl-ACP + Malonyl-acyl-carrierprotein- → CO2 + 3-oxododecanoyl-acp + ACP  (cytosol)
   Genes: bin59.fa_assembly.RAST.CDS.1068_mRNA and bin59.fa_assembly.RAST.CDS.1068

15. (3R)-3-Hydroxydodecanoyl-[acyl-carrier-protein]:NADP+ oxidoreductase (rxn05340_c0), EC 2.3.1.85, 2.3.1.86, 1.1.1.100
   NADP + D-3-Hydroxydodecanoyl-[acp] ⇌ NADPH + 3-oxododecanoyl-acp  (cytosol)
   Genes: bin59.fa_assembly.RAST.CDS.1069

16. dodecanoyl-[acyl-carrier-protein]:malonyl-[acyl-carrier-protein] C-acyltransferase (decarboxylating) (rxn05345_c0), EC 2.3.1.179, 2.3.1.86, 2.3.1.85, 2.3.1.41, 2.3.1.180
   Dodecanoyl-ACP + Malonyl-acyl-carrierprotein- → CO2 + 3-oxotetradecanoyl-acp + ACP  (cytosol)
   Genes: bin59.fa_assembly.RAST.CDS.1068_mRNA and bin59.fa_assembly.RAST.CDS.1068

17. (3R)-3-Hydroxytetradecanoyl-[acyl-carrier-protein]:NADP+ oxidoreductase (rxn05342_c0), EC 2.3.1.85, 2.3.1.86, 1.1.1.100
   NADP + HMA ⇌ NADPH + 3-oxotetradecanoyl-acp  (cytosol)
   Genes: bin59.fa_assembly.RAST.CDS.1069

18. Tetradecanoyl-[acyl-carrier protein]:malonyl-[acyl-carrier-protein] C-acyltransferase (decarboxylating) (rxn05344_c0), EC 2.3.1.179, 2.3.1.86, 2.3.1.85, 2.3.1.41, 2.3.1.180
   Myristoyl-ACP + Malonyl-acyl-carrierprotein- → CO2 + 3-oxohexadecanoyl-acp + ACP  (cytosol)
   Genes: bin59.fa_assembly.RAST.CDS.1068_mRNA and bin59.fa_assembly.RAST.CDS.1068

19. (3R)-3-Hydroxypalmitoyl-[acyl-carrier-protein]:NADP+ oxidoreductase (rxn05336_c0), EC 2.3.1.85, 2.3.1.86, 1.1.1.100
   NADP + R-3-hydroxypalmitoyl-acyl-carrierprotein- ⇌ NADPH + 3-oxohexadecanoyl-acp  (cytosol)
   Genes: bin59.fa_assembly.RAST.CDS.1069

20. biotin-carboxyl-carrier-protein:carbon-dioxide ligase (ADP-forming) (rxn06672_c0), EC 6.3.4.14
   ATP + H2CO3 + Holo-[carboxylase] → ADP + Phosphate + H+ + Carboxybiotin-carboxyl-carrier protein  (cytosol)
   Genes: bin59.fa_assembly.RAST.CDS.1075_mRNA and bin59.fa_assembly.RAST.CDS.619 and bin59.fa_assembly.RAST.CDS.1076 and bin59.fa_assembly.RAST.CDS.1076_mRNA and bin59.fa_assembly.RAST.CDS.1075

21. (3R)-3-Hydroxybutanoyl-[acyl-carrier-protein] hydro-lyase (rxn05329_c0), EC 4.2.1.58
   (R)-3-Hydroxybutanoyl-[acyl-carrier protein] ⇌ H2O + But-2-enoyl-[acyl-carrier protein]  (cytosol)
   Genes: bin59.fa_assembly.RAST.CDS.1067 and bin59.fa_assembly.RAST.CDS.1067_mRNA

22. Butyryl-[acyl-carrier protein]:malonyl-CoA C-acyltransferase(decarboxylating, oxoacyl- and enoyl-reducing) (rxn05322_c0), EC 1.3.1.9, 2.3.1.86
   NADH + 2 H+ + But-2-enoyl-[acyl-carrier protein] → NAD + Butyryl-ACP  (cytosol)
   Genes: bin59.fa_assembly.RAST.CDS.1071

23. (3R)-3-Hydroxypalmitoyl-[acyl-carrier-protein] hydro-lyase (rxn05335_c0), EC 2.3.1.85, 4.2.1.59, 4.2.1.61, 2.3.1.86
   HMA ⇌ H2O + (2E)-Tetradecenoyl-[acp]  (cytosol)
   Genes: bin59.fa_assembly.RAST.CDS.1067 and bin59.fa_assembly.RAST.CDS.1067_mRNA

24. Tetradecanoyl-[acyl-carrier protein]:malonyl-CoA C-acyltransferase(decarboxylating, oxoacyl- and enoyl-reducing) (rxn05323_c0), EC 1.3.1.9, 2.3.1.86
   NADH + 2 H+ + (2E)-Tetradecenoyl-[acp] → NAD + Myristoyl-ACP  (cytosol)
   Genes: bin59.fa_assembly.RAST.CDS.1071

25. (3R)-3-Hydroxybutanoyl-[acyl-carrier-protein] hydro-lyase (rxn05330_c0), EC 4.2.1.58, 4.2.1.59, 2.3.1.85, 2.3.1.86
   D-3-Hydroxyhexanoyl-[acp] ⇌ H2O + (2E)-Hexenoyl-[acp]  (cytosol)
   Genes: bin59.fa_assembly.RAST.CDS.1067 and bin59.fa_assembly.RAST.CDS.1067_mRNA

26. Hexanoyl-[acyl-carrier protein]:malonyl-CoA C-acyltransferase(decarboxylating, oxoacyl- and enoyl-reducing) (rxn05326_c0), EC 1.3.1.9, 2.3.1.86
   NADH + H+ + (2E)-Hexenoyl-[acp] → NAD + Hexanoyl-ACP  (cytosol)
   Genes: bin59.fa_assembly.RAST.CDS.1071

27. (3R)-3-Hydroxybutanoyl-[acyl-carrier-protein] hydro-lyase (rxn05331_c0), EC 4.2.1.61, 2.3.1.86, 4.2.1.58, 4.2.1.59, 2.3.1.85, 4.2.1.60
   D-3-Hydroxydodecanoyl-[acp] ⇌ H2O + (2E)-Dodecenoyl-[acp]  (cytosol)
   Genes: bin59.fa_assembly.RAST.CDS.1067 and bin59.fa_assembly.RAST.CDS.1067_mRNA

28. Dodecanoyl-[acyl-carrier protein]:malonyl-CoA C-acyltransferase(decarboxylating, oxoacyl- and enoyl-reducing) (rxn05324_c0), EC 1.3.1.9, 2.3.1.86
   NADH + 2 H+ + (2E)-Dodecenoyl-[acp] → NAD + Dodecanoyl-ACP  (cytosol)
   Genes: bin59.fa_assembly.RAST.CDS.1071

29. Acetyl-CoA:carbon-dioxide ligase (ADP-forming) (rxn00533_c0), EC 6.4.1.2
   ATP + Acetyl-CoA + H2CO3 → ADP + Phosphate + H+ + Malonyl-CoA  (cytosol)
   Genes: (bin59.fa_assembly.RAST.CDS.1073 and bin59.fa_assembly.RAST.CDS.1073_mRNA) or (bin59.fa_assembly.RAST.CDS.1074 and bin59.fa_assembly.RAST.CDS.1074_mRNA)

30. (3R)-3-Hydroxypalmitoyl-[acyl-carrier-protein] hydro-lyase (rxn05332_c0), EC 2.3.1.85, 4.2.1.61, 2.3.1.86
   R-3-hydroxypalmitoyl-acyl-carrierprotein- ⇌ H2O + (2E)-Hexadecenoyl-[acp]  (cytosol)
   Genes: bin59.fa_assembly.RAST.CDS.1067 and bin59.fa_assembly.RAST.CDS.1067_mRNA

31. Hexadecanoyl-[acyl-carrier protein]:malonyl-CoA C-acyltransferase(decarboxylating, oxoacyl- and enoyl-reducing) (rxn05328_c0), EC 1.3.1.9, 2.3.1.86
   NADH + H+ + (2E)-Hexadecenoyl-[acp] → NAD + hexadecanoyl-acp  (cytosol)
   Genes: bin59.fa_assembly.RAST.CDS.1071

32. Oleoyl-[acyl-carrier-protein] hydrolase (rxn06033_c0), EC 3.1.2.14, 2.3.1.85
   H2O + hexadecanoyl-acp → Palmitate + ACP  (cytosol)

33. (3R)-3-Hydroxybutanoyl-[acyl-carrier-protein] hydro-lyase (rxn05333_c0), EC 4.2.1.61, 2.3.1.86, 4.2.1.58, 2.3.1.85, 4.2.1.60
   (R)-3-Hydroxydecanoyl-[acyl-carrier protein] ⇌ H2O + H+ + (2E)-Decenoyl-[acp]  (cytosol)
   Genes: bin59.fa_assembly.RAST.CDS.1067 and bin59.fa_assembly.RAST.CDS.1067_mRNA

34. Decanoyl-[acyl-carrier protein]:malonyl-CoA C-acyltransferase(decarboxylating, oxoacyl- and enoyl-reducing) (rxn05327_c0), EC 1.3.1.9, 2.3.1.86
   NADH + 2 H+ + (2E)-Decenoyl-[acp] → NAD + Decanoyl-ACP  (cytosol)
   Genes: bin59.fa_assembly.RAST.CDS.1071

Genes: bin59.fa_assembly.RAST.CDS.1067, bin59.fa_assembly.RAST.CDS.1067_mRNA, bin59.fa_assembly.RAST.CDS.1068_mRNA, bin59.fa_assembly.RAST.CDS.1068, bin59.fa_assembly.RAST.CDS.1075_mRNA, bin59.fa_assembly.RAST.CDS.619, bin59.fa_assembly.RAST.CDS.1076, bin59.fa_assembly.RAST.CDS.1076_mRNA, bin59.fa_assembly.RAST.CDS.1075, bin59.fa_assembly.RAST.CDS.1071, bin59.fa_assembly.RAST.CDS.1070_mRNA, bin59.fa_assembly.RAST.CDS.1070, bin59.fa_assembly.RAST.CDS.1069, bin59.fa_assembly.RAST.CDS.5_mRNA, bin59.fa_assembly.RAST.CDS.5, bin59.fa_assembly.RAST.CDS.1073, bin59.fa_assembly.RAST.CDS.1073_mRNA, bin59.fa_assembly.RAST.CDS.1074, bin59.fa_assembly.RAST.CDS.1074_mRNA